One subsystem of iCHOv1 (SBRG/bigg_models_data), a genome-scale metabolic model of an organism or community that the file does not name: 13 reactions and 4 genes.

1. RE2677
   N-acylsphingosine + UDP-D-galactose(2-) -> H+ + UDP + D-galactosyl-N-acylsphingosine  (endoplasmic reticulum)
   Genes: 100772408

2. RE2680
   UDP-D-galactose(2-) + D-glucosyl-N-acylsphingosine -> H+ + UDP + galactosyl glucosyl ceramide  (Golgi apparatus)
   Genes: 100689438

3. RE2722
   3'-Phosphoadenosine 5'-phosphosulfate; (2R,3S,4R,5R)-5-(6-amino-9H-purin-9-yl)-4-hydroxy-2-({[(sulfonatooxy)phosphinato]oxy}methyl)oxolan-3-yl phosphate + galactosyl glucosyl ceramide -> adenosine 3',5'-bismonophosphate(4-) + Lactosylceramide sulfate  (Golgi apparatus)
   Genes: 100756367

4. RE2717
   H2O + Psychosine(1+); Galactosylsphingosine <-> D-Galactose + sphingosine(1+)  (lysosome)
   Genes: 100751905

5. RE2718
   3'-Phosphoadenosine 5'-phosphosulfate; (2R,3S,4R,5R)-5-(6-amino-9H-purin-9-yl)-4-hydroxy-2-({[(sulfonatooxy)phosphinato]oxy}methyl)oxolan-3-yl phosphate + Psychosine(1+); Galactosylsphingosine -> H+ + adenosine 3',5'-bismonophosphate(4-) + Psychosine sulfate  (cytosol)
   Genes: 100756367

6. RE2718
   3'-Phosphoadenosine 5'-phosphosulfate; (2R,3S,4R,5R)-5-(6-amino-9H-purin-9-yl)-4-hydroxy-2-({[(sulfonatooxy)phosphinato]oxy}methyl)oxolan-3-yl phosphate + Psychosine(1+); Galactosylsphingosine -> H+ + adenosine 3',5'-bismonophosphate(4-) + Psychosine sulfate  (Golgi apparatus)
   Genes: 100756367

7. RE2677
   UDP-D-galactose(2-) + N-acylsphingosine -> H+ + UDP + D-galactosyl-N-acylsphingosine  (cytosol)

8. RE2666
   UDP-D-galactose(2-) + D-galactosyl-N-acylsphingosine -> H+ + UDP + Digalactosylceramide  (cytosol)

9. RE2677
   N-acylsphingosine + UDP-D-galactose(2-) -> H+ + UDP + D-galactosyl-N-acylsphingosine  (extracellular space)

10. RE2677
   UDP-D-galactose(2-) + N-acylsphingosine -> H+ + UDP + D-galactosyl-N-acylsphingosine  (Golgi apparatus)

11. RE2677
   N-acylsphingosine + UDP-D-galactose(2-) -> H+ + UDP + D-galactosyl-N-acylsphingosine  (nucleus)

12. RE2680
   UDP-D-galactose(2-) + D-glucosyl-N-acylsphingosine -> H+ + UDP + galactosyl glucosyl ceramide  (cytosol)

13. RE2722
   3'-Phosphoadenosine 5'-phosphosulfate; (2R,3S,4R,5R)-5-(6-amino-9H-purin-9-yl)-4-hydroxy-2-({[(sulfonatooxy)phosphinato]oxy}methyl)oxolan-3-yl phosphate + galactosyl glucosyl ceramide -> adenosine 3',5'-bismonophosphate(4-) + Lactosylceramide sulfate  (cytosol)
   Genes: 100756367

Subsystem: GLYCOSPHINGOLIPID METABOLISM